One subsystem of AGORA2 Escherichia coli HM27, a genome-scale metabolic model of Escherichia coli HM27, version 2.01: 9 reactions and 11 genes.

reaction | equation | compartment | EC | gene rule | PMID
Ferrochelatase, Cytosol | Fe2+ + Protoporphyrin => 2 H+ + Protoheme | cytosol | - | HM27_RS17760 | -
Heme O synthase | Farnesyl diphosphate + H2O + Protoheme => Heme O + Diphosphate | cytosol | 2.5.1.- | HM27_RS20235 | -
glutamate-1-semialdehyde aminotransferase | L-Glutamate 1-semialdehyde <=> 5-Amino-4-oxopentanoate | cytosol | 5.4.3.8 | HM27_RS19390 | -
Porphobilinogen Synthase | 2 5-Amino-4-oxopentanoate => 2 H2O + H+ + Porphobilinogen | cytosol | 4.2.1.24 | HM27_RS16475 | -
Hydroxymethylbilane Synthase | H2O + 4 Porphobilinogen => Hydroxymethylbilane + 4 Ammonium | cytosol | 2.5.1.61, 4.3.1.8 | HM27_RS05010 | -
Uroporphyrinogen-Iii Synthase | Hydroxymethylbilane => H2O + Uroporphyrinogen III | cytosol | 4.2.1.75 | (WP_000026073.1 or HM27_RS05015) or (WP_001535112.1 or HM27_RS06745) | -
Uroporphyrinogen Decarboxylase (Uroporphyrinogen Iii) | 4 H+ + Uroporphyrinogen III => 4 CO2 + Coproporphyrinogen III | cytosol | 4.1.1.37 | HM27_RS08030 | -
Coproporphyrinogen Oxidase (O2 Required) | Coproporphyrinogen III + 2 H+ + O2 => 2 CO2 + 2 H2O + Protoporphyrinogen IX | cytosol | 1.3.3.3 | HM27_RS03645 | -
uroporphyrinogen decarboxylase (uroporphyrinogen I) | UroporphyrinogenI + 4 H+ => 4 CO2 + Coproporphyrinogen I | cytosol | 4.1.1.37 | HM27_RS08030 | -

Subsystem: Heme synthesis